One subsystem of AGORA 1.03 Yokenella regensburgei ATCC 43003, a genome-scale metabolic model of Yokenella regensburgei ATCC 43003: 231 reactions and 105 genes.

1. Demand for ATP, Cytosolic
   ATP + H2O => ADP + H+ + phosphate  (cytosol)

2. DNA replication
   => DNA replication  (cytosol)
   Genes: g.23117.CDS.1403 and g.23117.CDS.4258 and g.23117.CDS.1031 and g.23117.CDS.2054 and g.23117.CDS.2949 and g.23117.CDS.1745 and g.23117.CDS.1351 and g.23117.CDS.993 and unknown genes and g.23117.CDS.91 and unknown gene and (g.23117.CDS.4292 or g.23117.CDS.1139) and g.23117.CDS.4310 and g.23117.CDS.2002 and g.23117.CDS.2423 and unknown genes and (g.23117.CDS.246 or g.23117.CDS.3190) and g.23117.CDS.1100 and unknown genes and g.23117.CDS.456

3. Protein biosynthesis
   => Protein biosynthesis  (cytosol)
   Genes: g.23117.CDS.603 and g.23117.CDS.4092 and (g.23117.CDS.1673 or g.23117.CDS.2666) and g.23117.CDS.1903 and g.23117.CDS.698 and g.23117.CDS.430 and g.23117.CDS.18 and g.23117.CDS.524 and (g.23117.CDS.2927 or g.23117.CDS.748) and g.23117.CDS.655 and g.23117.CDS.343 and unknown gene and g.23117.CDS.3117 and g.23117.CDS.551 and g.23117.CDS.1380 and g.23117.CDS.826 and g.23117.CDS.20 and g.23117.CDS.4216 and g.23117.CDS.1767 and g.23117.CDS.389 and g.23117.CDS.1004 and g.23117.CDS.1601 and g.23117.CDS.133 and g.23117.CDS.703 and g.23117.CDS.1271 and g.23117.CDS.2872 and g.23117.CDS.799 and g.23117.CDS.2277 and g.23117.CDS.3582 and g.23117.CDS.2748 and unknown gene and g.23117.CDS.3102 and g.23117.CDS.582 and g.23117.CDS.156 and g.23117.CDS.684 and g.23117.CDS.4346 and g.23117.CDS.885 and g.23117.CDS.3449 and unknown gene and g.23117.CDS.663 and g.23117.CDS.96 and g.23117.CDS.46 and (g.23117.CDS.1842 or g.23117.CDS.2928) and g.23117.CDS.1377 and g.23117.CDS.212 and g.23117.CDS.832 and g.23117.CDS.2193 and unknown gene and g.23117.CDS.1654 and g.23117.CDS.432 and g.23117.CDS.903 and g.23117.CDS.673 and g.23117.CDS.1336 and g.23117.CDS.1788 and g.23117.CDS.781 and g.23117.CDS.1133 and g.23117.CDS.69 and g.23117.CDS.624 and g.23117.CDS.8 and g.23117.CDS.621 and g.23117.CDS.813 and g.23117.CDS.2947 and g.23117.CDS.4 and g.23117.CDS.1292 and g.23117.CDS.3390 and g.23117.CDS.1646 and g.23117.CDS.388 and g.23117.CDS.861 and g.23117.CDS.3727 and g.23117.CDS.16 and g.23117.CDS.304 and g.23117.CDS.609 and g.23117.CDS.206 and g.23117.CDS.243 and g.23117.CDS.2832 and g.23117.CDS.3305 and g.23117.CDS.185

4. RNA transcription
   => RNA transcription  (cytosol)
   Genes: g.23117.CDS.1947 and g.23117.CDS.4134 and unknown gene and g.23117.CDS.74 and g.23117.CDS.1280 and g.23117.CDS.564 and g.23117.CDS.1786 and g.23117.CDS.1196 and g.23117.CDS.863 and g.23117.CDS.991 and unknown gene and g.23117.CDS.1028 and g.23117.CDS.480

Boundary reactions, cytosol, leaves the system: 5-deoxyribose; 5-Methylthio-D-ribose; L-homocysteine.

Boundary reactions, cytosol, both ways: 4,5-dihydroxy-2,3-pentanedione; Produced biomass.

Boundary reactions, extracellular space, both ways: (S)-propane-1,2-diol; 1,5-Diaminopentane; meso-2,6-Diaminoheptanedioate; 2-Dehydro-3-deoxy-D-gluconate; 2-o-methylfucose (rare sugar in rhamnogalacturonan II); 2-O-methylxylose (rare sugar in rhamnogalacturonan II); (3,4-dihydroxyphenyl)acetate; L-dopa; 3-deoxy-d-lyxo-heptulosaric acid (rare sugar in rhamnogalacturonan II); 3-Hydroxyphenylacetate; 3-methyl-2-oxopentanoate; 4-Aminobutanoate; 4-Aminobenzoate; 4-hydroxybenzoate; (4-hydroxyphenyl)acetaldehyde; 5-hydroxy-L-tryptophan; L-cysteate(1-); acetate; acetaldehyde; Aceric acid (3-C-carboxy-5-deoxy-l-xylose) (rare sugar in rhamnogalacturonan II); N-acetyl-D-galactosamine; Dimer GalNAc-GlcA; Dimer GalNAc-IdoA; Dimer GalNAc-IdoA2S; N-acetyl-D-glucosamine; Adenosine; Adenosylcobalamin; 2-Oxoglutarate; D-alanine; L-alanine; L-alanyl-L-aspartate; L-alanyl-L-glutamine; L-alanyl-L-glutamate; L-alanylglycine; L-alanyl-L-histidine; L-alanyl-L-leucine; L-alanyl-L-threonine; AMP; D-Apiose (rare sugar in rhamnogalacturonan II); D-Arabinose; L-arabinose; Arbutin; L-argininium(1+); L-asparagine; arsenite; arsenate; L-aspartate(1-); butyrate; butanesulfonate; calcium(2+); Cob(I)alamin; Cob(II)alamin; Cadmium; cellobiose; Cellulose, chain length 500 glc_D assumed, DOI: 10.1002/anie.200460587; L-cysteinylglycine; Choline; Citrate; Chloride; carbon dioxide; Co2+; L-Carnitine; chondroitin sulfate A (GalNAc4S-GlcA) proteoglycan; Dimer GalNAc4S-GlcA; Not degradable product CSABCPASE_A/B, Gal4S-Gal-Xyl-L-Ser-protein; chondroitin sulfate B / dermatan sulfate (IdoA2S-GalNAc4S) proteoglycan; Dimer GalNAc4S-IdoA2S; chondroitin sulfate C (GalNAc6S-GlcA) proteoglycan; Dimer GalNAc6S-GlcA; Not degradable product CSABCPASE_C, Gal6S-Gal-Xyl-L-Ser-protein; crotonobetaine; Cu2+; Cyanate; L-cysteine; Cytidine; 2-deoxyadenosine; Deoxycytidine; Deoxyguanosine; Deoxyinosine; Dimethyl sulfide; Dimethyl sulfoxide; dopaminium(1+); 2-deoxy-D-ribose; Deoxyuridine; etha; ethanesulfonate; ethanol; Fe2+; Fe3+; Ferrichrome; Formate; D-Fructose; L-Fucose 1-phosphate; L-fucose; Fumarate; D-Glucose 6-phosphate; D-Galactose; D-Galactonate; Carob galactomannan, Gal:Man ratio 22/78. 220 gal, 780 man assumed; galactitol; D-Galacturonate; D-Glucosamine; gamma-butyrobetaine; glycolaldehyde; D-glucose; Konjac glucomannan, MW 77,500 (PMID:17962981), Man:Glc ~ 2:1. -> 286 man, 143 glc_D; D-gluconate; D-glucuronate; L-glutamine; L-glutamate(1-); Glycine; Glycyl-L-asparagine; Glycyl-L-aspartate; glycine betaine; Glycerol; Glycerol 3-phosphate; Gly-Cys; Glycyl-L-glutamine; Glycyl-L-glutamate; Glycylleucine; Glycyl-L-methionine; Glycylphenylalanine; Glycylproline; Glycyl-L-tyrosine; Reduced glutathione; Guanine; proton; Water; Hydrogen sulfide; Hexadecanoate (n-C16:0); hexanesulfonate; Hg2+; L-histidine; histamium; Hypoxanthine; L-iduronate; L-isoleucine; Inosine; Isethionic acid; potassium; 3-Deoxy-D-manno-2-octulosonate; (R)-lactate; (S)-lactate; L-leucine; L-lysinium(1+); (S)-malate(2-); Maltose; Maltohexaose; maltotriose; D-Mannose.

Boundary reactions, extracellular space, both ways: D-Mannose 6-phosphate; Melibiose; D-Methionine; L-methionine; L-methionyl-L-alanine; L-methionine-R-sulfoxide; L-Methionine Sulfoxide; magnesium; Mn2+; D-Mannitol; 3-(n-Morpholino)Propanesulfonic Acid; methanesulfonate; Sodium; Nicotinate; Ammonium; nickel; NMN; Nitrite; Nitrate; O2; octadecanoate (n-C18:0); Ornithine; Lead; L-phenylalanine; Protoheme; hydrogenphosphate; (R)-Pantothenate; propionate; Diphosphate; Phenylpropanoate; L-proline; Putrescine; Pyridoxamine; Pyridoxal; Pyridoxine; Wine rhamnogalacturonan II, MW ~ 5-10 kDa, 37% galur, 16% rmn, 3% fuc-L, 11% arab-L, 6% gal, 5% glcur, 4% 2omfuc, 3% 2omxyl, 6% ... <Preview truncated at 128 characters>; D-ribose; L-Rhamnose; Salicin; D-glucitol; D-serine; L-serine; Siroheme; Sulfite; sulfate; Spermidine; serotonin(1+); Succinate; Sucrose; sulfoacetate; Taurine; Tetrathionate; Thiamin; L-threonine; Thymidine; trimethylamine; Trimethylamine N-oxide; Trehalose; L-tryptophan; tryptaminium; thiosulfate(2-); tetradecanoate (n-C14:0); tyraminium; L-tyrosine; uracil; Uridine; L-valine; Xanthine; xanthosine; aldehydo-D-xylose; Xyluglucan, PMID:16663672, Fry SC 1989. 600 glc_D, 360 xyl_D, 108 gal, 60 fuc_L, 6 arab_L; Zinc.

Subsystem: Exchange/demand reaction